Metabolic pathways - Chryseobacterium sp. (part 2 of 5)
KEGG pathway chra01100
Organism: Chryseobacterium sp. (Prokaryotes > Bacteria > Bacteroidota > Chryseobacterium)
Derived from the reference map by orthology, which does not show that the pathway is active here.
Only part of this genome's gene assignments is listed here.

Pentose phosphate pathway, non-oxidative phase, fructose-6P => ribose-5P (module M00007, complete in this genome)
(4) D-Xylulose 5-phosphate <=> D-Ribulose 5-phosphate. D-Ribulose 5-phosphate <=> D-Xylulose 5-phosphate (R01529, EC 5.1.3.1). Catalysed by ribulose-phosphate 3-epimerase: F7R58_06565.
(5) D-Ribulose 5-phosphate <=> D-Ribose 5-phosphate. D-Ribose 5-phosphate <=> D-Ribulose 5-phosphate (R01056, EC 5.3.1.6). Catalysed by ribose 5-phosphate isomerase B: rpiB (F7R58_12540).

Coenzyme A biosynthesis, pantothenate => CoA (module M00120, complete in this genome)
(1) Pantothenate <=> D-4'-Phosphopantothenate. ATP + Pantothenate <=> ADP + D-4'-Phosphopantothenate (R03018, EC 2.7.1.33). Catalysed by type III pantothenate kinase: F7R58_00200.
(2) D-4'-Phosphopantothenate <=> (R)-4'-Phosphopantothenoyl-L-cysteine. CTP + D-4'-Phosphopantothenate + L-Cysteine <=> CMP + Diphosphate + (R)-4'-Phosphopantothenoyl-L-cysteine (R04231, EC 6.3.2.5). Catalysed by phosphopantothenoylcysteine decarboxylase / phosphopantothenate---cysteine ligase: coaBC (F7R58_11740).
(3) (R)-4'-Phosphopantothenoyl-L-cysteine <=> Pantetheine 4'-phosphate. (R)-4'-Phosphopantothenoyl-L-cysteine <=> Pantetheine 4'-phosphate + CO2 (R03269, EC 4.1.1.36). Catalysed by phosphopantothenoylcysteine decarboxylase / phosphopantothenate---cysteine ligase: coaBC.
(4) Pantetheine 4'-phosphate <=> Dephospho-CoA. ATP + Pantetheine 4'-phosphate <=> Diphosphate + Dephospho-CoA (R03035, EC 2.7.7.3). Catalysed by pantetheine-phosphate adenylyltransferase: coaD (F7R58_02485).
(5) Dephospho-CoA <=> CoA. ATP + Dephospho-CoA <=> ADP + CoA (R00130, EC 2.7.1.24). Catalysed by dephospho-CoA kinase: F7R58_10690.

Methionine degradation (module M00035, complete in this genome)
(1) L-Methionine <=> S-Adenosyl-L-methionine. Orthophosphate + Diphosphate + S-Adenosyl-L-methionine <=> ATP + L-Methionine + H2O (R00177, EC 2.5.1.6). Catalysed by S-adenosylmethionine synthetase: F7R58_11685.
(2) S-Adenosyl-L-methionine <=> S-Adenosyl-L-homocysteine. S-Adenosyl-L-methionine + DNA cytosine <=> S-Adenosyl-L-homocysteine + 5-Methylcytosine in DNA (R04858, EC 2.1.1.37). Catalysed by DNA (cytosine-5)-methyltransferase 1: dcm (F7R58_07820).
(3) S-Adenosyl-L-homocysteine <=> L-Homocysteine. S-Adenosyl-L-homocysteine + H2O <=> Adenosine + L-Homocysteine (R00192, EC 3.13.2.1). Catalysed by adenosylhomocysteinase: F7R58_03370.
(4) L-Serine + L-Homocysteine <=> L-Cystathionine. L-Serine + L-Homocysteine <=> L-Cystathionine + H2O (R01290, EC 4.2.1.22). Catalysed by cystathionine beta-synthase: F7R58_06025, F7R58_07070.

Adenine ribonucleotide biosynthesis, IMP => ADP,ATP (module M00049, complete in this genome)
(1) IMP <=> N6-(1,2-Dicarboxyethyl)-AMP. GTP + IMP + L-Aspartate <=> GDP + Orthophosphate + N6-(1,2-Dicarboxyethyl)-AMP (R01135, EC 6.3.4.4). Catalysed by adenylosuccinate synthase: F7R58_10285.
(2) N6-(1,2-Dicarboxyethyl)-AMP <=> AMP. N6-(1,2-Dicarboxyethyl)-AMP <=> Fumarate + AMP (R01083, EC 4.3.2.2). Catalysed by adenylosuccinate lyase: F7R58_04490.
(3) AMP <=> ADP. ATP + AMP <=> 2 ADP (R00127, EC 2.7.4.3). Catalysed by adenylate kinase: F7R58_10295.
(4) ADP <=> ATP. ATP + NDP <=> ADP + Nucleoside triphosphate (R00331, EC 2.7.4.6). Catalysed by nucleoside-diphosphate kinase: F7R58_06575.

CMP-KDO biosynthesis, ribulose-5P => CMP-KDO (module M00063, complete in this genome)
(1) D-Ribulose 5-phosphate <=> D-Arabinose 5-phosphate. D-Arabinose 5-phosphate <=> D-Ribulose 5-phosphate (R01530, EC 5.3.1.13). Catalysed by arabinose-5-phosphate isomerase: F7R58_04240.
(2) D-Arabinose 5-phosphate <=> 3-Deoxy-D-manno-octulosonate 8-phosphate. 3-Deoxy-D-manno-octulosonate 8-phosphate + Orthophosphate <=> Phosphoenolpyruvate + D-Arabinose 5-phosphate + H2O (R03254, EC 2.5.1.55). Catalysed by 2-dehydro-3-deoxyphosphooctonate aldolase (KDO 8-P synthase): kdsA (F7R58_06040).
(3) 3-Deoxy-D-manno-octulosonate 8-phosphate <=> 3-Deoxy-D-manno-octulosonate. 3-Deoxy-D-manno-octulosonate 8-phosphate + H2O <=> 3-Deoxy-D-manno-octulosonate + Orthophosphate (R03350, EC 3.1.3.45). Catalysed by 3-deoxy-D-manno-octulosonate 8-phosphate phosphatase (KDO 8-P phosphatase): F7R58_12495.
(4) 3-Deoxy-D-manno-octulosonate <=> CMP-3-deoxy-D-manno-octulosonate. CTP + 3-Deoxy-D-manno-octulosonate <=> Diphosphate + CMP-3-deoxy-D-manno-octulosonate (R03351, EC 2.7.7.38). Catalysed by 3-deoxy-manno-octulosonate cytidylyltransferase (CMP-KDO synthetase): kdsB (F7R58_05960).

C1-unit interconversion, prokaryotes (module M00140, complete in this genome)
(1) Tetrahydrofolate <=> 5,10-Methylenetetrahydrofolate. 5,10-Methylenetetrahydrofolate + Glycine + H2O <=> Tetrahydrofolate + L-Serine (R00945, EC 2.1.2.1). Catalysed by glycine hydroxymethyltransferase: F7R58_09440.
(2) 5,10-Methylenetetrahydrofolate <=> 5,10-Methenyltetrahydrofolate. 5,10-Methylenetetrahydrofolate + NADP+ <=> 5,10-Methenyltetrahydrofolate + NADPH (R01220, EC 1.5.1.5). Catalysed by methylenetetrahydrofolate dehydrogenase (NADP+) / methenyltetrahydrofolate cyclohydrolase: folD (F7R58_00790).
(3) 5,10-Methenyltetrahydrofolate <=> 10-Formyltetrahydrofolate. 5,10-Methenyltetrahydrofolate + H2O <=> 10-Formyltetrahydrofolate + H+ (R01655, EC 3.5.4.9). Catalysed by methylenetetrahydrofolate dehydrogenase (NADP+) / methenyltetrahydrofolate cyclohydrolase: folD.
(4) 10-Formyltetrahydrofolate <=> Tetrahydrofolate. Tetrahydrofolate + Formate + ATP <=> ADP + Orthophosphate + 10-Formyltetrahydrofolate (R00943, EC 6.3.4.3). Catalysed by formate--tetrahydrofolate ligase: F7R58_08665.

Histidine degradation, histidine => N-formiminoglutamate => glutamate (module M00045, complete in this genome)
(1) L-Histidine <=> Urocanate. L-Histidine <=> Urocanate + Ammonia (R01168, EC 4.3.1.3). Catalysed by histidine ammonia-lyase: hutH (F7R58_02670), F7R58_11620.
(2) Urocanate <=> 4-Imidazolone-5-propanoate. 4-Imidazolone-5-propanoate <=> Urocanate + H2O (R02914, EC 4.2.1.49). Catalysed by urocanate hydratase: F7R58_05450.
(3) 4-Imidazolone-5-propanoate <=> N-Formimino-L-glutamate. 4-Imidazolone-5-propanoate + H2O <=> N-Formimino-L-glutamate (R02288, EC 3.5.2.7). Catalysed by imidazolonepropionase: F7R58_10665.
(4) N-Formimino-L-glutamate <=> N-Formyl-L-glutamate. Reaction R02286.
(5) N-Formyl-L-glutamate <=> L-Glutamate. Reaction R00525.
* Alternative to steps 4-5: N-Formimino-L-glutamate <=> L-Glutamate. N-Formimino-L-glutamate + H2O <=> L-Glutamate + Formamide (R02285, EC 3.5.3.8). Catalysed by formiminoglutamase: hutG (F7R58_10660).

Glycine cleavage system (module M00621, complete in this genome)
(1) Glycine + Lipoylprotein <=> [Protein]-S8-aminomethyldihydrolipoyllysine + CO2 (R03425, EC 1.4.4.2). Catalysed by glycine cleavage system P protein (glycine dehydrogenase): gcvP (F7R58_04515).
(2) [Protein]-S8-aminomethyldihydrolipoyllysine + Tetrahydrofolate <=> Dihydrolipoylprotein + 5,10-Methylenetetrahydrofolate + Ammonia (R04125, EC 2.1.2.10). Catalysed by glycine cleavage system T protein (aminomethyltransferase): gcvT (F7R58_04920).
(3) Dihydrolipoylprotein <=> Lipoylprotein. Dihydrolipoylprotein + NAD+ <=> Lipoylprotein + NADH + H+ (R03815, EC 1.8.1.4). Catalysed by dihydrolipoyl dehydrogenase: lpdA.
(4) From the substrate of step 2: Glycine + Tetrahydrofolate <=> Ammonia + 5,10-Methylenetetrahydrofolate. Glycine + Tetrahydrofolate + NAD+ <=> 5,10-Methylenetetrahydrofolate + Ammonia + CO2 + NADH + H+ (R01221, EC 1.4.1.27). Catalysed by glycine cleavage system P protein (glycine dehydrogenase): gcvP; dihydrolipoyl dehydrogenase: lpdA; glycine cleavage system T protein (aminomethyltransferase): gcvT; glycine cleavage system H protein: gcvH (F7R58_02440).

Fatty acid biosynthesis, initiation (module M00082, complete in this genome)
(1) Acetyl-CoA <=> Malonyl-CoA. ATP + Acetyl-CoA + HCO3- <=> ADP + Orthophosphate + Malonyl-CoA (R00742, EC 6.4.1.2). Catalysed by acetyl-CoA carboxylase, biotin carboxylase subunit: accC (F7R58_11030); acetyl-CoA carboxylase carboxyl transferase subunit alpha: F7R58_11080; acetyl-CoA carboxylase carboxyl transferase subunit beta: accD (F7R58_12185); acetyl-CoA carboxylase biotin carboxyl carrier protein: accB (F7R58_11025).
(2) Malonyl-CoA <=> Malonyl-[acyl-carrier protein]. Malonyl-CoA + Acyl-carrier protein <=> CoA + Malonyl-[acyl-carrier protein] (R01626, EC 2.3.1.39). Catalysed by [acyl-carrier-protein] S-malonyltransferase: fabD (F7R58_01145).
(3) From the substrate of step 1: Acetyl-CoA <=> Acetyl-[acyl-carrier protein]. Reaction R01624.
(4) Acetyl-[acyl-carrier protein] + Malonyl-[acyl-carrier protein] <=> Acetoacetyl-[acp]. Reaction R04355 (F7R58_11610, fabF, F7R58_11550), as in step 1 of module M00083.
* Alternative to steps 3-4: Acetyl-CoA + Malonyl-[acyl-carrier protein] <=> Acetoacetyl-[acp]. Acetyl-CoA + Malonyl-[acyl-carrier protein] <=> Acetoacetyl-[acp] + CoA + CO2 (R10707, EC 2.3.1.180). Catalysed by 3-oxoacyl-[acyl-carrier-protein] synthase III: F7R58_04840, F7R58_05180, F7R58_11480.

dTDP-L-Rha biosynthesis, Glc-1P => dTDP-L-Rha (module M00793, complete in this genome)
(1) D-Glucose 1-phosphate <=> dTDP-glucose. dTTP + D-Glucose 1-phosphate <=> Diphosphate + dTDP-glucose (R02328, EC 2.7.7.24). Catalysed by glucose-1-phosphate thymidylyltransferase: rfbA (F7R58_01080), F7R58_01980.
(2) dTDP-glucose <=> dTDP-4-oxo-6-deoxy-D-glucose. dTDP-glucose <=> dTDP-4-oxo-6-deoxy-D-glucose + H2O (R06513, EC 4.2.1.46). Catalysed by dTDP-glucose 4,6-dehydratase: rfbB (F7R58_01090).
(3) dTDP-4-oxo-6-deoxy-D-glucose <=> dTDP-4-dehydro-beta-L-rhamnose (R06514, EC 5.1.3.13). Catalysed by dTDP-4-dehydrorhamnose 3,5-epimerase: rfbC (F7R58_09135).
(4) dTDP-4-dehydro-beta-L-rhamnose <=> dTDP-L-rhamnose. dTDP-L-rhamnose + NADP+ <=> dTDP-4-dehydro-beta-L-rhamnose + NADPH + H+ (R02777, EC 1.1.1.133). Catalysed by dTDP-4-dehydrorhamnose reductase: rfbD (F7R58_11425).

Lipoic acid biosynthesis, plants and bacteria, octanoyl-ACP => dihydrolipoyl-E2/H (module M00881, complete in this genome)
(1) Octanoyl-[acp] <=> [Lipoyl-carrier protein E2]-N6-octanoyl-L-lysine. Octanoyl-[acp] + Lipoyl-carrier protein E2 <=> [Lipoyl-carrier protein E2]-N6-octanoyl-L-lysine + Acyl-carrier protein (R12427, EC 2.3.1.181). Catalysed by lipoyl(octanoyl) transferase: lipB (F7R58_04710).
(2) [Lipoyl-carrier protein E2]-N6-octanoyl-L-lysine <=> Enzyme N6-(dihydrolipoyl)lysine. [Lipoyl-carrier protein E2]-N6-octanoyl-L-lysine + [Fe-S] cluster scaffold protein carrying a [4Fe-4S]2+ cluster + 2 S-Adenosyl-L-methionine + 2 Reduced [2Fe-2S] ferredoxin + 8 H+ <=> Enzyme N6-(dihydrolipoyl)lysine + [Fe-S] cluster scaffold protein + 2 Hydrogen sulfide + 4 Fe2+ + 2 L-Methionine + 2 5'-Deoxyadenosine + 2 Oxidized [2Fe-2S] ferredoxin (R12423, EC 2.8.1.8). Catalysed by lipoyl synthase: lipA (F7R58_04430).
(3) From the substrate of step 1: Octanoyl-[acp] <=> [Glycine cleavage system H]-N6-octanoyl-L-lysine. Octanoyl-[acp] + Glycine cleavage system H <=> [Glycine cleavage system H]-N6-octanoyl-L-lysine + Acyl-carrier protein (R12428, EC 2.3.1.181). Catalysed by lipoyl(octanoyl) transferase: lipB.
(4) [Glycine cleavage system H]-N6-octanoyl-L-lysine <=> Dihydrolipoylprotein. [Glycine cleavage system H]-N6-octanoyl-L-lysine + [Fe-S] cluster scaffold protein carrying a [4Fe-4S]2+ cluster + 2 S-Adenosyl-L-methionine + 2 Reduced [2Fe-2S] ferredoxin + 8 H+ <=> Dihydrolipoylprotein + [Fe-S] cluster scaffold protein + 2 Hydrogen sulfide + 4 Fe2+ + 2 L-Methionine + 2 5'-Deoxyadenosine + 2 Oxidized [2Fe-2S] ferredoxin (R12424, EC 2.8.1.8). Catalysed by lipoyl synthase: lipA.

UDP-L-FucNAc biosynthesis, UDP-GlcNAc => UDP-L-FucNAc (module M00923, complete in this genome)
(1) UDP-N-acetyl-alpha-D-glucosamine <=> UDP-2-acetamido-2,6-dideoxy-beta-L-arabino-hexos-4-ulose. UDP-N-acetyl-alpha-D-glucosamine <=> UDP-2-acetamido-2,6-dideoxy-beta-L-arabino-hexos-4-ulose + H2O (R09697, EC 4.2.1.115). Catalysed by UDP-N-acetylglucosamine 4,6-dehydratase: F7R58_09385.
(2) UDP-2-acetamido-2,6-dideoxy-beta-L-arabino-hexos-4-ulose <=> UDP-2-acetamido-2,6-dideoxy-beta-L-lyxo-4-hexulose (R12553, EC 1.1.1.367). Catalysed by UDP-2-acetamido-2,6-beta-L-arabino-hexul-4-ose reductase: F7R58_09375.
(3) UDP-2-acetamido-2,6-dideoxy-beta-L-lyxo-4-hexulose <=> UDP-2-acetamido-2,6-dideoxy-beta-L-talose. UDP-2-acetamido-2,6-dideoxy-beta-L-lyxo-4-hexulose + NADPH + H+ <=> UDP-2-acetamido-2,6-dideoxy-beta-L-talose + NADP+ (R12552, EC 1.1.1.367). Catalysed by UDP-2-acetamido-2,6-beta-L-arabino-hexul-4-ose reductase: F7R58_09375.
(4) UDP-2-acetamido-2,6-dideoxy-beta-L-talose <=> UDP-N-acetyl-beta-L-fucosamine (R10676, EC 5.1.3.28). Catalysed by UDP-N-acetyl-L-fucosamine synthase: F7R58_09365.

C10-C20 isoprenoid biosynthesis, bacteria (module M00364, complete in this genome)
(1) Dimethylallyl diphosphate + Isopentenyl diphosphate <=> Geranyl diphosphate. Dimethylallyl diphosphate + Isopentenyl diphosphate <=> Diphosphate + Geranyl diphosphate (R01658, EC 2.5.1.1). Catalysed by geranylgeranyl diphosphate synthase, type II: F7R58_10340.
(2) Geranyl diphosphate + Isopentenyl diphosphate <=> trans,trans-Farnesyl diphosphate. Geranyl diphosphate + Isopentenyl diphosphate <=> Diphosphate + trans,trans-Farnesyl diphosphate (R02003, EC 2.5.1.10). Catalysed by geranylgeranyl diphosphate synthase, type II: F7R58_10340.
(3) trans,trans-Farnesyl diphosphate + Isopentenyl diphosphate <=> Geranylgeranyl diphosphate. trans,trans-Farnesyl diphosphate + Isopentenyl diphosphate <=> Diphosphate + Geranylgeranyl diphosphate (R02061, EC 2.5.1.29). Catalysed by geranylgeranyl diphosphate synthase, type II: F7R58_10340.

Phosphatidylethanolamine (PE) biosynthesis, PA => PS => PE (module M00093, complete in this genome)
(1) Phosphatidate <=> CDP-diacylglycerol. CTP + Phosphatidate <=> Diphosphate + CDP-diacylglycerol (R01799, EC 2.7.7.41). Catalysed by phosphatidate cytidylyltransferase: F7R58_00570.
(2) CDP-diacylglycerol <=> Phosphatidylserine. CDP-diacylglycerol + L-Serine <=> CMP + Phosphatidylserine (R01800, EC 2.7.8.8). Catalysed by CDP-diacylglycerol---serine O-phosphatidyltransferase: F7R58_09660.
(3) Phosphatidylserine <=> Phosphatidylethanolamine. Phosphatidylserine <=> Phosphatidylethanolamine + CO2 (R02055, EC 4.1.1.65). Catalysed by phosphatidylserine decarboxylase: F7R58_00575.

Glycogen biosynthesis, glucose-1P => glycogen/starch (module M00854, complete in this genome)
(1) D-Glucose 1-phosphate <=> UDP-glucose. Reaction R00289.
(2) UDP-glucose <=> Amylose. Reaction R00292.
(3) From the substrate of step 1: D-Glucose 1-phosphate <=> ADP-glucose. ATP + D-Glucose 1-phosphate <=> Diphosphate + ADP-glucose (R00948, EC 2.7.7.27). Catalysed by glucose-1-phosphate adenylyltransferase: F7R58_03635.
(4) ADP-glucose <=> Amylose. ADP-glucose + Amylose <=> ADP + Amylose (R02421, EC 2.4.1.21). Catalysed by starch synthase: F7R58_03290, F7R58_03630.
(5) Amylose <=> Starch (R02110, EC 2.4.1.18). Catalysed by 1,4-alpha-glucan branching enzyme: glgB (F7R58_03625).

GDP-Man biosynthesis, Fru-6P => GDP-Man (module M01000, complete in this genome)
(1) D-Fructose 6-phosphate <=> D-Mannose 6-phosphate. D-Mannose 6-phosphate <=> D-Fructose 6-phosphate (R00772, EC 5.3.1.8). Catalysed by mannose-6-phosphate isomerase: F7R58_11070.
(2) D-Mannose 6-phosphate <=> D-Mannose 1-phosphate (R01818, EC 5.4.2.8). Catalysed by phosphomannomutase: glmM (F7R58_12415).
(3) D-Mannose 1-phosphate <=> GDP-mannose. GTP + D-Mannose 1-phosphate <=> Diphosphate + GDP-mannose (R00885, EC 2.7.7.13). Catalysed by mannose-1-phosphate guanylyltransferase: F7R58_00015.

Cysteine biosynthesis, serine => cysteine (module M00021, complete in this genome)
(1) L-Serine <=> O-Acetyl-L-serine. L-Serine + Acetyl-CoA <=> O-Acetyl-L-serine + CoA (R00586, EC 2.3.1.30). Catalysed by serine O-acetyltransferase: F7R58_05250.
(2) O-Acetyl-L-serine + Hydrogen sulfide <=> L-Cysteine. O-Acetyl-L-serine + Hydrogen sulfide <=> L-Cysteine + Acetate (R00897, EC 2.5.1.47). Catalysed by cysteine synthase: cysK (F7R58_05245).

Proline degradation, proline => glutamate (module M00970, complete in this genome)
(1) L-Proline <=> (S)-1-Pyrroline-5-carboxylate. L-Proline + Quinone <=> (S)-1-Pyrroline-5-carboxylate + Hydroquinone (R01253, EC 1.5.5.2). Catalysed by proline dehydrogenase: F7R58_04660.
(2) (S)-1-Pyrroline-5-carboxylate <=> L-Glutamate 5-semialdehyde. L-Glutamate 5-semialdehyde <=> (S)-1-Pyrroline-5-carboxylate + H2O (R03314). Non-enzymatic.
(3) L-Glutamate 5-semialdehyde <=> L-Glutamate. L-Glutamate 5-semialdehyde + NADP+ + H2O <=> L-Glutamate + NADPH + H+ (R13148, EC 1.2.1.88). Catalysed by 1-pyrroline-5-carboxylate dehydrogenase: pruA (F7R58_05170).

UDP-GlcA/GalA biosynthesis, UDP-Glc => UDP-GlcA => UDP-GalA (module M00999, complete in this genome)
(1) UDP-glucose <=> UDP-glucuronate. UDP-glucose + H2O + 2 NAD+ <=> UDP-glucuronate + 2 NADH + 2 H+ (R00286, EC 1.1.1.22). Catalysed by UDPglucose 6-dehydrogenase: F7R58_01095.
(2) UDP-glucuronate <=> UDP-D-galacturonate (R01385, EC 5.1.3.6). Catalysed by UDP-glucuronate 4-epimerase: F7R58_12100.

UDP-Galf biosynthesis, UDP-Glc => UDP-Galf (module M01004, complete in this genome)
(1) UDP-glucose <=> UDP-alpha-D-galactose (R00291, EC 5.1.3.2). Catalysed by UDP-glucose 4-epimerase: galE (F7R58_06420).
(2) UDP-alpha-D-galactose <=> UDP-alpha-D-galactofuranose (R00505, EC 5.4.99.9). Catalysed by UDP-galactopyranose mutase: glf (F7R58_07170).

Tetrahydrofolate biosynthesis, GTP => THF (module M00126, partly present)
(1) GTP <=> Formamidopyrimidine nucleoside triphosphate. GTP + H2O <=> Formamidopyrimidine nucleoside triphosphate (R00428, EC 3.5.4.16). Catalysed by GTP cyclohydrolase IA: folE (F7R58_01855).
(2) Formamidopyrimidine nucleoside triphosphate <=> 2,5-Diaminopyrimidine nucleoside triphosphate. Formamidopyrimidine nucleoside triphosphate + H2O <=> 2,5-Diaminopyrimidine nucleoside triphosphate + Formate (R05046, EC 3.5.4.16). Catalysed by GTP cyclohydrolase IA: folE.
(3) 2,5-Diaminopyrimidine nucleoside triphosphate <=> 2,5-Diamino-6-(5'-triphosphoryl-3',4'-trihydroxy-2'-oxopentyl)-amino-4-oxopyrimidine (R05048, EC 3.5.4.16). Catalysed by GTP cyclohydrolase IA: folE.
(4) 2,5-Diamino-6-(5'-triphosphoryl-3',4'-trihydroxy-2'-oxopentyl)-amino-4-oxopyrimidine <=> 7,8-Dihydroneopterin 3'-triphosphate. 7,8-Dihydroneopterin 3'-triphosphate + H2O <=> 2,5-Diamino-6-(5'-triphosphoryl-3',4'-trihydroxy-2'-oxopentyl)-amino-4-oxopyrimidine (R04639, EC 3.5.4.16). Catalysed by GTP cyclohydrolase IA: folE.
(5) 7,8-Dihydroneopterin 3'-triphosphate <=> Dihydroneopterin phosphate. Reaction R04638.
(6) Dihydroneopterin phosphate <=> 7,8-Dihydroneopterin. Reaction R04621.
(7) 7,8-Dihydroneopterin <=> 6-(Hydroxymethyl)-7,8-dihydropterin. 7,8-Dihydroneopterin <=> Glycolaldehyde + 6-(Hydroxymethyl)-7,8-dihydropterin (R03504, EC 4.1.2.25). Catalysed by 7,8-dihydroneopterin aldolase/epimerase/oxygenase: folB (F7R58_09870).
(8) 6-(Hydroxymethyl)-7,8-dihydropterin <=> 6-Hydroxymethyl-7,8-dihydropterin diphosphate. ATP + 6-(Hydroxymethyl)-7,8-dihydropterin <=> AMP + 6-Hydroxymethyl-7,8-dihydropterin diphosphate (R03503, EC 2.7.6.3). Catalysed by 2-amino-4-hydroxy-6-hydroxymethyldihydropteridine diphosphokinase: folK (F7R58_09995).
(9) From the product of step 7: 6-(Hydroxymethyl)-7,8-dihydropterin <=> Dihydropteroate. 6-(Hydroxymethyl)-7,8-dihydropterin + 4-Aminobenzoate <=> Dihydropteroate + H2O (R03066, EC 2.5.1.15). Catalysed by dihydropteroate synthase: folP (F7R58_08590); dihydropteroate synthase type 2: sul2 (F7R58_01285).
(10) From the product of step 8: 6-Hydroxymethyl-7,8-dihydropterin diphosphate <=> Dihydropteroate. 6-Hydroxymethyl-7,8-dihydropterin diphosphate + 4-Aminobenzoate <=> Diphosphate + Dihydropteroate (R03067, EC 2.5.1.15). Catalysed by dihydropteroate synthase: folP; dihydropteroate synthase type 2: sul2.
(11) Dihydropteroate <=> Dihydrofolate. ATP + Dihydropteroate + L-Glutamate <=> ADP + Orthophosphate + Dihydrofolate (R02237, EC 6.3.2.12, 6.3.2.17). Catalysed by dihydrofolate synthase / folylpolyglutamate synthase: F7R58_00030.
(12) Dihydrofolate <=> Tetrahydrofolate. Tetrahydrofolate + NAD+ <=> Dihydrofolate + NADH + H+ (R00936, EC 1.5.1.3). Catalysed by dihydrofolate reductase: F7R58_11120. Alternatively: Tetrahydrofolate + NADP+ <=> Dihydrofolate + NADPH + H+ (R00939, EC 1.5.1.3). Catalysed by dihydrofolate reductase: F7R58_11120.

KDO2-lipid A biosynthesis, Raetz pathway, LpxL-LpxM type (module M00060, partly present)
(1) UDP-N-acetyl-alpha-D-glucosamine <=> UDP-3-O-(3-hydroxytetradecanoyl)-N-acetylglucosamine. (3R)-3-Hydroxytetradecanoyl-[acyl-carrier protein] + UDP-N-acetyl-alpha-D-glucosamine <=> Acyl-carrier protein + UDP-3-O-(3-hydroxytetradecanoyl)-N-acetylglucosamine (R04567, EC 2.3.1.129). Catalysed by UDP-N-acetylglucosamine acyltransferase: lpxA (F7R58_03920).
(2) UDP-3-O-(3-hydroxytetradecanoyl)-N-acetylglucosamine <=> UDP-3-O-(3-hydroxytetradecanoyl)-D-glucosamine. UDP-3-O-(3-hydroxytetradecanoyl)-N-acetylglucosamine + H2O <=> UDP-3-O-(3-hydroxytetradecanoyl)-D-glucosamine + Acetate (R04587, EC 3.5.1.108). Catalysed by UDP-3-O-[3-hydroxymyristoyl] N-acetylglucosamine deacetylase / 3-hydroxyacyl-[acyl-carrier-protein] dehydratase: F7R58_03915.
(3) UDP-3-O-(3-hydroxytetradecanoyl)-D-glucosamine <=> UDP-2,3-bis(3-hydroxytetradecanoyl)glucosamine. UDP-3-O-(3-hydroxytetradecanoyl)-D-glucosamine + (3R)-3-Hydroxytetradecanoyl-[acyl-carrier protein] <=> UDP-2,3-bis(3-hydroxytetradecanoyl)glucosamine + Acyl-carrier protein (R04550, EC 2.3.1.191). Catalysed by UDP-3-O-[3-hydroxymyristoyl] glucosamine N-acyltransferase: lpxD (F7R58_03910), F7R58_03935.
(4) UDP-2,3-bis(3-hydroxytetradecanoyl)glucosamine <=> Lipid X. UDP-2,3-bis(3-hydroxytetradecanoyl)glucosamine + H2O <=> UMP + Lipid X (R04549, EC 3.6.1.54). Catalysed by UDP-2,3-diacylglucosamine hydrolase: F7R58_09765.
(5) UDP-2,3-bis(3-hydroxytetradecanoyl)glucosamine + Lipid X <=> Lipid A disaccharide. UDP-2,3-bis(3-hydroxytetradecanoyl)glucosamine + Lipid X <=> UDP + Lipid A disaccharide (R04606, EC 2.4.1.182). Catalysed by lipid-A-disaccharide synthase: lpxB (F7R58_10825).
(6) Lipid A disaccharide <=> 2,3,2'3'-Tetrakis(3-hydroxytetradecanoyl)-D-glucosaminyl-1,6-beta-D-glucosamine 1,4'-bisphosphate. ATP + Lipid A disaccharide <=> ADP + 2,3,2'3'-Tetrakis(3-hydroxytetradecanoyl)-D-glucosaminyl-1,6-beta-D-glucosamine 1,4'-bisphosphate (R04657, EC 2.7.1.130). Catalysed by tetraacyldisaccharide 4'-kinase: lpxK (F7R58_02370).
(7) 2,3,2'3'-Tetrakis(3-hydroxytetradecanoyl)-D-glucosaminyl-1,6-beta-D-glucosamine 1,4'-bisphosphate <=> 3-Deoxy-D-manno-octulosonyl-lipid IV(A). 2,3,2'3'-Tetrakis(3-hydroxytetradecanoyl)-D-glucosaminyl-1,6-beta-D-glucosamine 1,4'-bisphosphate + CMP-3-deoxy-D-manno-octulosonate <=> 3-Deoxy-D-manno-octulosonyl-lipid IV(A) + CMP (R04658, EC 2.4.99.12). Catalysed by 3-deoxy-D-manno-octulosonic-acid transferase: F7R58_10920.
(8) 3-Deoxy-D-manno-octulosonyl-lipid IV(A) <=> KDO2-lipid IVA. 3-Deoxy-D-manno-octulosonyl-lipid IV(A) + CMP-3-deoxy-D-manno-octulosonate <=> KDO2-lipid IVA + CMP (R05074, EC 2.4.99.13). Catalysed by 3-deoxy-D-manno-octulosonic-acid transferase: F7R58_10920.
(9) KDO2-lipid IVA <=> Lauroyl-KDO2-lipid IV(A). Dodecanoyl-[acyl-carrier protein] + KDO2-lipid IVA <=> Lauroyl-KDO2-lipid IV(A) + Acyl-carrier protein (R05146, EC 2.3.1.241). Catalysed by Kdo2-lipid IVA lauroyltransferase/acyltransferase: F7R58_03685.
(10) Lauroyl-KDO2-lipid IV(A) <=> KDO2-lipid A. Reaction R05075.

Lysine biosynthesis, succinyl-DAP pathway, aspartate => lysine (module M00016, partly present)
(1) L-Aspartate <=> 4-Phospho-L-aspartate. ATP + L-Aspartate <=> ADP + 4-Phospho-L-aspartate (R00480, EC 2.7.2.4). Catalysed by aspartate kinase: F7R58_07020.
(2) 4-Phospho-L-aspartate <=> L-Aspartate 4-semialdehyde. L-Aspartate 4-semialdehyde + Orthophosphate + NADP+ <=> 4-Phospho-L-aspartate + NADPH + H+ (R02291, EC 1.2.1.11). Catalysed by aspartate-semialdehyde dehydrogenase: F7R58_00930.
(3) L-Aspartate 4-semialdehyde <=> (2S,4S)-4-Hydroxy-2,3,4,5-tetrahydrodipicolinate. L-Aspartate 4-semialdehyde + Pyruvate <=> (2S,4S)-4-Hydroxy-2,3,4,5-tetrahydrodipicolinate + H2O (R10147, EC 4.3.3.7). Catalysed by 4-hydroxy-tetrahydrodipicolinate synthase: F7R58_03095.
(4) (2S,4S)-4-Hydroxy-2,3,4,5-tetrahydrodipicolinate <=> 2,3,4,5-Tetrahydrodipicolinate. 2,3,4,5-Tetrahydrodipicolinate + NAD+ + H2O <=> (2S,4S)-4-Hydroxy-2,3,4,5-tetrahydrodipicolinate + NADH + H+ (R04198, EC 1.17.1.8). Catalysed by 4-hydroxy-tetrahydrodipicolinate reductase: F7R58_07395, dapB (F7R58_10255). Alternatively: 2,3,4,5-Tetrahydrodipicolinate + NADP+ + H2O <=> (2S,4S)-4-Hydroxy-2,3,4,5-tetrahydrodipicolinate + NADPH + H+ (R04199, EC 1.17.1.8). Catalysed by 4-hydroxy-tetrahydrodipicolinate reductase: F7R58_07395, dapB.
(5) 2,3,4,5-Tetrahydrodipicolinate <=> N-Succinyl-2-L-amino-6-oxoheptanedioate. Succinyl-CoA + 2,3,4,5-Tetrahydrodipicolinate + H2O <=> CoA + N-Succinyl-2-L-amino-6-oxoheptanedioate (R04365, EC 2.3.1.117). Catalysed by 2,3,4,5-tetrahydropyridine-2,6-dicarboxylate N-succinyltransferase: F7R58_06880.
(6) N-Succinyl-2-L-amino-6-oxoheptanedioate <=> N-Succinyl-LL-2,6-diaminoheptanedioate. N-Succinyl-LL-2,6-diaminoheptanedioate + 2-Oxoglutarate <=> N-Succinyl-2-L-amino-6-oxoheptanedioate + L-Glutamate (R04475, EC 2.6.1.17). Catalysed by acetylornithine/N-succinyldiaminopimelate aminotransferase: F7R58_09620.
(7) N-Succinyl-LL-2,6-diaminoheptanedioate <=> LL-2,6-Diaminoheptanedioate. Reaction R02734.
(8) LL-2,6-Diaminoheptanedioate <=> meso-2,6-Diaminoheptanedioate (R02735, EC 5.1.1.7). Catalysed by diaminopimelate epimerase: F7R58_05815.
(9) meso-2,6-Diaminoheptanedioate <=> L-Lysine. meso-2,6-Diaminoheptanedioate <=> L-Lysine + CO2 (R00451, EC 4.1.1.20). Catalysed by diaminopimelate decarboxylase: lysA (F7R58_11835).

Riboflavin biosynthesis, plants and bacteria, GTP => riboflavin/FMN/FAD (module M00125, partly present)
(1) GTP <=> 2,5-Diamino-6-(5-phospho-D-ribosylamino)pyrimidin-4(3H)-one. GTP + 4 H2O <=> Formate + 2,5-Diamino-6-(5-phospho-D-ribosylamino)pyrimidin-4(3H)-one + 2 Orthophosphate (R00425, EC 3.5.4.25). Catalysed by GTP cyclohydrolase II: ribA (F7R58_01950); 3,4-dihydroxy 2-butanone 4-phosphate synthase / GTP cyclohydrolase II: ribB (F7R58_02835).
(2) 2,5-Diamino-6-(5-phospho-D-ribosylamino)pyrimidin-4(3H)-one <=> 5-Amino-6-(5'-phosphoribosylamino)uracil. 2,5-Diamino-6-(5-phospho-D-ribosylamino)pyrimidin-4(3H)-one + H2O <=> 5-Amino-6-(5'-phosphoribosylamino)uracil + Ammonia (R03459, EC 3.5.4.26). Catalysed by diaminohydroxyphosphoribosylaminopyrimidine deaminase / 5-amino-6-(5-phosphoribosylamino)uracil reductase: ribD (F7R58_02950).
(3) 5-Amino-6-(5'-phosphoribosylamino)uracil <=> 5-Amino-6-(5'-phospho-D-ribitylamino)uracil. 5-Amino-6-(5'-phospho-D-ribitylamino)uracil + NADP+ <=> 5-Amino-6-(5'-phosphoribosylamino)uracil + NADPH + H+ (R03458, EC 1.1.1.193). Catalysed by diaminohydroxyphosphoribosylaminopyrimidine deaminase / 5-amino-6-(5-phosphoribosylamino)uracil reductase: ribD.
(4) 5-Amino-6-(5'-phospho-D-ribitylamino)uracil <=> 5-Amino-6-(1-D-ribitylamino)uracil. Reaction R07280.
(5) New starting compound: D-Ribulose 5-phosphate <=> L-3,4-Dihydroxybutan-2-one 4-phosphate. D-Ribulose 5-phosphate <=> L-3,4-Dihydroxybutan-2-one 4-phosphate + Formate (R07281, EC 4.1.99.12). Catalysed by 3,4-dihydroxy 2-butanone 4-phosphate synthase / GTP cyclohydrolase II: ribB.
(6) 5-Amino-6-(1-D-ribitylamino)uracil + L-3,4-Dihydroxybutan-2-one 4-phosphate <=> 6,7-Dimethyl-8-(D-ribityl)lumazine. 5-Amino-6-(1-D-ribitylamino)uracil + L-3,4-Dihydroxybutan-2-one 4-phosphate <=> 6,7-Dimethyl-8-(D-ribityl)lumazine + 2 H2O + Orthophosphate (R04457, EC 2.5.1.78). Catalysed by 6,7-dimethyl-8-ribityllumazine synthase: F7R58_00320.
(7) 6,7-Dimethyl-8-(D-ribityl)lumazine <=> Riboflavin. 2 6,7-Dimethyl-8-(D-ribityl)lumazine <=> Riboflavin + 5-Amino-6-(1-D-ribitylamino)uracil (R00066, EC 2.5.1.9). Catalysed by riboflavin synthase: F7R58_11005.
(8) Riboflavin <=> FMN. ATP + Riboflavin <=> ADP + FMN (R00549, EC 2.7.1.26). Catalysed by riboflavin kinase / FMN adenylyltransferase: F7R58_06000.
(9) FMN <=> FAD. ATP + FMN <=> Diphosphate + FAD (R00161, EC 2.7.7.2). Catalysed by riboflavin kinase / FMN adenylyltransferase: F7R58_06000.

Menaquinone biosynthesis, chorismate (+ polyprenyl-PP) => menaquinol (module M00116, partly present)
(1) Chorismate <=> Isochorismate (R01717, EC 5.4.4.2). Catalysed by isochorismate synthase: F7R58_04070.
(2) Isochorismate <=> 2-Succinyl-5-enolpyruvyl-6-hydroxy-3-cyclohexene-1-carboxylate. Isochorismate + 2-Oxoglutarate <=> 2-Succinyl-5-enolpyruvyl-6-hydroxy-3-cyclohexene-1-carboxylate + CO2 (R08165, EC 2.2.1.9). Catalysed by 2-succinyl-5-enolpyruvyl-6-hydroxy-3-cyclohexene-1-carboxylate synthase: menD (F7R58_11895).
(3) 2-Succinyl-5-enolpyruvyl-6-hydroxy-3-cyclohexene-1-carboxylate <=> (1R,6R)-6-Hydroxy-2-succinylcyclohexa-2,4-diene-1-carboxylate. Reaction R08166.
(4) (1R,6R)-6-Hydroxy-2-succinylcyclohexa-2,4-diene-1-carboxylate <=> 2-Succinylbenzoate. 2-Succinylbenzoate + H2O <=> (1R,6R)-6-Hydroxy-2-succinylcyclohexa-2,4-diene-1-carboxylate (R04031, EC 4.2.1.113). Catalysed by o-succinylbenzoate synthase: F7R58_07010.
(5) 2-Succinylbenzoate <=> 2-Succinylbenzoyl-CoA. ATP + 2-Succinylbenzoate + CoA <=> AMP + Diphosphate + 2-Succinylbenzoyl-CoA (R04030, EC 6.2.1.26). Catalysed by o-succinylbenzoate---CoA ligase: F7R58_10470.
(6) 2-Succinylbenzoyl-CoA <=> 1,4-Dihydroxy-2-naphthoyl-CoA. 2-Succinylbenzoyl-CoA <=> 1,4-Dihydroxy-2-naphthoyl-CoA + H2O (R07263, EC 4.1.3.36). Catalysed by naphthoate synthase: F7R58_05905.
(7) 1,4-Dihydroxy-2-naphthoyl-CoA <=> 1,4-Dihydroxy-2-naphthoate. 1,4-Dihydroxy-2-naphthoyl-CoA + H2O <=> 1,4-Dihydroxy-2-naphthoate + CoA (R07262, EC 3.1.2.28). Catalysed by 1,4-dihydroxy-2-naphthoyl-CoA hydrolase: F7R58_04075.
(8) 1,4-Dihydroxy-2-naphthoate + all-trans-Polyprenyl diphosphate <=> Demethylmenaquinol. all-trans-Polyprenyl diphosphate + 1,4-Dihydroxy-2-naphthoate <=> Demethylmenaquinol + Diphosphate + CO2 (R10757, EC 2.5.1.74). Catalysed by 1,4-dihydroxy-2-naphthoate polyprenyltransferase: menA (F7R58_05920).
(9) Demethylmenaquinol <=> Menaquinol. Demethylmenaquinol + S-Adenosyl-L-methionine <=> Menaquinol + S-Adenosyl-L-homocysteine (R09736, EC 2.1.1.163). Catalysed by demethylmenaquinone methyltransferase / 2-methoxy-6-polyprenyl-1,4-benzoquinol methylase: ubiE (F7R58_04850).

Pimeloyl-ACP biosynthesis, BioC-BioH pathway, malonyl-ACP => pimeloyl-ACP (module M00572, partly present)
(1) Malonyl-[acyl-carrier protein] <=> Malonyl-[acp] methyl ester. Reaction R09543.
